blankName (saracardoso/Metabolic_Models): Ascorbate and aldarate metabolism
Organism: Homo sapiens
11 reactions and 8 genes.

1. MAR06393
   hydroxide + monodehydroascorbate → dehydroascorbic acid + H2O  (cytosol)
   Evidence: PMID 11160563 Closed in the default model.

2. MAR06394, EC 1.8.5.-
   ascorbate + lipoic acid ⇌ dehydroascorbic acid + dihydrolipoate  (cytosol)
   Evidence: PMID 11160563

3. MAR06396
   dehydroascorbic acid + H+ + NADPH → ascorbate + NADP+  (cytosol)
   Genes: GLRX2 or GLRX

4. MAR08619
   ascorbate + 2 H+ + 2 O2- → dehydroascorbic acid + 2 H2O2  (cytosol) Closed in the default model.

5. MAR08620
   dehydroascorbic acid + 2 GSH → ascorbate + GSSG  (cytosol) Closed in the default model.

6. MAR08621
   dehydroascorbic acid + H2O → 2,3-diketo-L-gulonate  (cytosol) Closed in the default model.

7. MAR08624
   2,3-diketo-L-gulonate + H2O2 → 2 H+ + oxalate + threonate  (cytosol) Closed in the default model.

8. MAR08345
   D-glucurono-6,3-lactone + H2O → glucuronate + H+  (endoplasmic reticulum) Closed in the default model.

9. MAR08346
   H2O + L-gulono-1,4-lactone → H+ + L-gulonate  (endoplasmic reticulum)
   Genes: RGN Closed in the default model.

10. MAR08348
   D-glucurono-6,3-lactone + H+ + NADPH → L-gulono-1,4-lactone + NADP+  (cytosol) Closed in the default model.

11. MAR08349, EC 1.2.1.3
   D-glucurono-6,3-lactone + 2 H2O + NAD+ → D-glucarate + 3 H+ + NADH  (cytosol)
   Genes: ALDH3A2 or ALDH2 or ALDH1B1 or ALDH9A1 or ALDH7A1 Closed in the default model.